Male whole body metabolic reconstruction, Harvetta. (Digital-Metabolic-Twin-Centre/gpuGEM): Transport, extracellular (part 72 of 94)
Organism: Homo sapiens
17797 reactions and 281 genes.

- S-Adenosylmethioninamine [cytosol] ⇌ S-Adenosylmethioninamine [extracellular space]. Assumed Passive Diffusion into Extracellular Space, no gene assigned.
- Gluconic acid [cytosol] ⇌ Gluconic acid [extracellular space]. Assumed Passive Diffusion into Extracellular Space, no gene assigned.
- Sphingosine [cytosol] ⇌ Sphingosine [extracellular space]. Passive Diffusion into Extracellular Space, no gene assigned.
- Aminoacetone [extracellular space] ⇌ Aminoacetone [cytosol]. Assumed Passive Diffusion into Extracellular Space, no gene assigned.
- Sphinganine [extracellular space] ⇌ Sphinganine [cytosol]. Passive Diffusion into Extracellular Space, no gene assigned.
- Lanosterin [cytosol] → Lanosterin [extracellular space]. Transport of Lanosterol, no gene assigned.
- "Fructose 1,6-bisphosphate" [cytosol] ⇌ "Fructose 1,6-bisphosphate" [extracellular space]. Transport to Extracellular Space, no gene assigned.
- H2O [cytosol] + ATP [cytosol] + 5-S-Glutathionyl-Dopamine [cytosol] → Hydrogen Ion [cytosol] + ADP [cytosol] + Phosphate [cytosol] + 5-S-Glutathionyl-Dopamine [extracellular space]. Transport of 5-S-Glutathionyl-Dopamine, encoded by RALBP1 or ABCC1.
- D-Glucosyl-N-Acylsphingosine [cytosol] ⇌ D-Glucosyl-N-Acylsphingosine [extracellular space]. HMR_0770 (EC 2.4.99.9), encoded by GLTP.
- H2O [Golgi apparatus] + ATP [Golgi apparatus] + D-Glucosyl-N-Acylsphingosine [extracellular space] → Hydrogen Ion [Golgi apparatus] + D-Glucosyl-N-Acylsphingosine [Golgi apparatus] + Phosphate [Golgi apparatus] + ADP [Golgi apparatus]. Endocytosis of Glucosylceramide, no gene assigned.
- Sodium [cytosol] + Sulfite [cytosol] ⇌ Sodium [extracellular space] + Sulfite [extracellular space]. HMR_3951 (EC 3.1.1.13), no gene assigned.
- Secalciferol [cytosol] → Secalciferol [extracellular space]. "24, 25-Dihydroxyvitamin D3 Transport from Cytoplasm", no gene assigned. MetaNetX MNXR94734.
- H2O [cytosol] + ATP [cytosol] + 5-Hydroxy-L-tryptophan [cytosol] → Hydrogen Ion [cytosol] + ADP [cytosol] + Phosphate [cytosol] + 5-Hydroxy-L-tryptophan [extracellular space]. 5-Hydroxy-L-Tryptophan Secretion via Secretory Vesicle (ATP Driven) (EC 1.13.11.52), encoded by SLC18A1 or SLC18A2.
- Hydrogen Ion [extracellular space] + 2-Hydroxybutyric acid [extracellular space] ⇌ Hydrogen Ion [cytosol] + 2-Hydroxybutyric acid [cytosol]. 2-Hydroxybutyrate Symport with Proton, encoded by SLC16A3 or SLC16A7 or SLC16A1. MetaNetX MNXR94797.
- 2-Hydroxybutyric acid [cytosol] + All-trans-retinoic acid [extracellular space] ⇌ 2-Hydroxybutyric acid [extracellular space] + All-trans-retinoic acid [cytosol]. Major Facilitator (Mfs) Tcdb:2.A.1.13.1, encoded by SLC16A1. MetaNetX MNXR105994.
- All-trans-retinoic acid [cytosol] ⇌ All-trans-retinoic acid [extracellular space]. Retinoic Acid Transport, no gene assigned. MetaNetX MNXR103426.
- All-trans-retinoic acid [cytosol] + L-Lactic acid [extracellular space] ⇌ All-trans-retinoic acid [extracellular space] + L-Lactic acid [cytosol]. Major Facilitator (Mfs) Tcdb:2.A.1.13.1, encoded by SLC16A1. MetaNetX MNXR106030.
- Oxoglutaric acid [extracellular space] + L-Lactic acid [cytosol] ⇌ Oxoglutaric acid [cytosol] + L-Lactic acid [extracellular space]. Major Facilitator (Mfs) Tcdb:2.A.1.13.1, encoded by SLC16A1. MetaNetX MNXR106007.
- Acetic acid [extracellular space] + L-Lactic acid [cytosol] ⇌ Acetic acid [cytosol] + L-Lactic acid [extracellular space]. Major Facilitator (Mfs) Tcdb:2.A.1.13.1, encoded by SLC16A1. MetaNetX MNXR106014.
- Hydrogen Ion [extracellular space] + Acetic acid [extracellular space] ⇌ Hydrogen Ion [cytosol] + Acetic acid [cytosol]. Acetate Reversible Transport via Proton Symport, no gene assigned. MetaNetX MNXR95429.
- Hydrogen Ion [extracellular space] + Biotin [extracellular space] ⇌ Hydrogen Ion [cytosol] + Biotin [cytosol]. Biotin Reversible Transport via Proton Symport (EC 3.5.1.12), encoded by SLC16A1.
- Biotin [cytosol] → Biotin [extracellular space]. Release of Biotin Across the Basolatral Membrane, no gene assigned. MetaNetX MNXR96333.
- Hydrogen Ion [cytosol] + Biotin [extracellular space] → Hydrogen Ion [extracellular space] + Biotin [cytosol]. Biotin Uptake (Antiport), encoded by SLC19A3. MetaNetX MNXR96337.
- Hydrogen Ion [extracellular space] + D-Lactic acid [extracellular space] ⇌ Hydrogen Ion [cytosol] + D-Lactic acid [cytosol]. D-Lactate Transport via Proton Symport, encoded by SLC16A7 or SLC16A8 or SLC16A1 or SLC16A3. MetaNetX MNXR97838.
- Hydrogen Ion [extracellular space] + Serotonin [extracellular space] ⇌ Hydrogen Ion [cytosol] + Serotonin [cytosol]. Serotonin Transport by Ent4, encoded by SLC29A4.
- Hydrogen Ion [extracellular space] + Acetoacetic acid [extracellular space] ⇌ Hydrogen Ion [cytosol] + Acetoacetic acid [cytosol]. Acetoacetate Transport via Proton Symport, encoded by SLC16A1. MetaNetX MNXR95207.
- Acetoacetic acid [cytosol] + All-trans-retinoic acid [extracellular space] ⇌ All-trans-retinoic acid [cytosol] + Acetoacetic acid [extracellular space]. Major Facilitator (Mfs) Tcdb:2.A.1.13.1, encoded by SLC16A1. MetaNetX MNXR105986.
- 2 Hydrogen Ion [extracellular space] + D-Galactose [extracellular space] ⇌ 2 Hydrogen Ion [cytosol] + D-Galactose [cytosol]. D-Galactose Transport via Proton Symport, encoded by SLC5A1. MetaNetX MNXR100027.
- Hydrogen Ion [extracellular space] + Sodium [cytosol] ⇌ Hydrogen Ion [cytosol] + Sodium [extracellular space]. Sodium Proton Antiporter (H:Na Is 1:1), encoded by SLC9A7 or SLC9A8. MetaNetX MNXR101803.
- Hydrogen Ion [cytosol] + Tryptamine [cytosol] ⇌ Hydrogen Ion [extracellular space] + Tryptamine [extracellular space]. "Tryptaminium Transport, Cytosol", encoded by SLC29A4.
- Hydrogen Ion [extracellular space] + 3 Sodium [extracellular space] + Potassium [cytosol] + L-Glutamic acid [extracellular space] → Hydrogen Ion [cytosol] + 3 Sodium [cytosol] + L-Glutamic acid [cytosol] + Potassium [extracellular space]. "Glutamate Transport via Na, H Symport And K Antiport", encoded by SLC1A6 or SLC1A1 or SLC1A3 or SLC1A2 or SLC1A7. MetaNetX MNXR100302.
- L-Glutamic acid [cytosol] + Orotic acid [extracellular space] ⇌ L-Glutamic acid [extracellular space] + Orotic acid [cytosol]. Orotate-Glutamate Antiport, encoded by SLC22A7. MetaNetX MNXR102228.
- Sodium [extracellular space] + L-Glutamic acid [extracellular space] → Sodium [cytosol] + L-Glutamic acid [cytosol]. Major Facilitator (Mfs) Tcdb:2.A.18.6.3, encoded by SLC38A3.
- Orotic acid [extracellular space] ⇌ Orotic acid [cytosol]. Postulated Transport Reaction, no gene assigned. MetaNetX MNXR102230.
- Hydrogen Ion [cytosol] + Methylamine [extracellular space] ⇌ Hydrogen Ion [extracellular space] + Methylamine [cytosol]. Transport via Proton Antiport (Ammonium Transporter Rh Type C Or Type B) into Extracellular Space, encoded by RHBG or RHCG.
- Hydrogen Ion [extracellular space] + Zinc (II) ion [extracellular space] → Hydrogen Ion [cytosol] + Zinc (II) ion [cytosol]. "Zinc (Zn2+)-Iron (Fe2+) Permease (Zip), Tcdb:2.A.55.2.3", encoded by SLC11A1.
- 2 Hydrogen Ion [extracellular space] + D-Glucose [extracellular space] ⇌ 2 Hydrogen Ion [cytosol] + D-Glucose [cytosol]. Transport of D-Glucose via Proton Symport, encoded by SLC5A1. MetaNetX MNXR100239.
- Hydrogen Ion [extracellular space] + Cytidine [extracellular space] ⇌ Hydrogen Ion [cytosol] + Cytidine [cytosol]. "Cytidine Transport in via Proton Symport, Reversible", encoded by SLC28A3. MetaNetX MNXR1379.
- Hydrogen Ion [extracellular space] + Folic acid [extracellular space] ⇌ Hydrogen Ion [cytosol] + Folic acid [cytosol]. Transport of Folate, encoded by SLC46A1.
- Folic acid [extracellular space] + Sulfate [cytosol] ⇌ Folic acid [cytosol] + Sulfate [extracellular space]. Folate Transport by Oats, encoded by SLC22A7 or SLC22A8 or SLC22A11.
- Hydrogen carbonate [cytosol] + Folic acid [extracellular space] ⇌ Hydrogen carbonate [extracellular space] + Folic acid [cytosol]. Folate Transport by OATP, encoded by SLCO1B1 or SLCO1A2.
- Hydrogen carbonate [cytosol] + Mono(Glucosyluronic Acid)Bilirubin [extracellular space] ⇌ Hydrogen carbonate [extracellular space] + Mono(Glucosyluronic Acid)Bilirubin [cytosol]. Bilirubin Monoglucuronide Transport via Bicarbonate Antiport, encoded by SLCO1B1 or SLCO1B3. MetaNetX MNXR96255.
- Mono(Glucosyluronic Acid)Bilirubin [extracellular space] ⇌ Mono(Glucosyluronic Acid)Bilirubin [cytosol]. Organic Anion Transporter 5 Utilized Transport, encoded by SLC22A10. MetaNetX MNXR96257.
- Hydrogen carbonate [cytosol] + Cholic acid [extracellular space] ⇌ Hydrogen carbonate [extracellular space] + Cholic acid [cytosol]. Cholate Transport via Bicarbonate Antiport, encoded by SLCO1A2 or SLCO1B1. MetaNetX MNXR96694.
- Hydrogen carbonate [cytosol] + Cholic acid [extracellular space] + Glutathione [cytosol] ⇌ Hydrogen carbonate [extracellular space] + Cholic acid [cytosol] + Glutathione [extracellular space]. Resistance-Nodulation-Cell Division (Rnd) Tcdb:2.A.60.1.14, encoded by SLCO1A2. MetaNetX MNXR106036.
- Hydrogen carbonate [cytosol] + Glutathione [cytosol] + Serotonin [extracellular space] ⇌ Hydrogen carbonate [extracellular space] + Serotonin [cytosol] + Glutathione [extracellular space]. Resistance-Nodulation-Cell Division (Rnd) Tcdb:2.A.60.1.14, encoded by SLCO1A2. MetaNetX MNXR106207.
- Hydrogen carbonate [cytosol] + Glutathione [cytosol] + Leukotriene A4 [extracellular space] ⇌ Hydrogen carbonate [extracellular space] + Leukotriene A4 [cytosol] + Glutathione [extracellular space]. Resistance-Nodulation-Cell Division (Rnd) Tcdb:2.A.60.1.2, encoded by SLCO2A1. MetaNetX MNXR106213.
- Hydrogen carbonate [cytosol] + Glutathione [cytosol] + Prostaglandin F2a [extracellular space] ⇌ Hydrogen carbonate [extracellular space] + Prostaglandin F2a [cytosol] + Glutathione [extracellular space]. Resistance-Nodulation-Cell Division (Rnd) Tcdb:2.A.60.1.2, encoded by SLCO2A1. MetaNetX MNXR106228.
- Hydrogen carbonate [extracellular space] + Chloride ion [cytosol] ⇌ Hydrogen carbonate [cytosol] + Chloride ion [extracellular space]. Bicarbonate Transport (Cl-/Hco3- Exchange), encoded by SLC4A2 or SLC4A9 or SLC4A1 or SLC4A3 or SLC4A3. MetaNetX MNXR100574.
- H2O [cytosol] + 2 Chloride ion [extracellular space] → H2O [extracellular space] + 2 Chloride ion [cytosol]. Chloride Transport via Hydroxide Antiport (2:1), encoded by SLC26A6 or SLC26A6 or SLC26A6. MetaNetX MNXR96768.
- Ammonia [extracellular space] + Chloride ion [extracellular space] ⇌ Ammonia [cytosol] + Chloride ion [cytosol]. K+-Cl- Symporter (NH4+), encoded by SLC12A4 or SLC12A7 or SLC12A6. MetaNetX MNXR100929.
- Chloride ion [cytosol] + 2 Sulfate [extracellular space] → Chloride ion [extracellular space] + 2 Sulfate [cytosol]. Sulfate Transport via Chloride Antiport (2:1), encoded by SLC26A6 or SLC26A6 or SLC26A6. MetaNetX MNXR104462.
- 2 Sodium [extracellular space] + Chloride ion [extracellular space] + 4-Hydroxyproline [extracellular space] → 2 Sodium [cytosol] + Chloride ion [cytosol] + 4-Hydroxyproline [cytosol]. Transport of L-Oh-Proline by the Apical Imino Amino Acid Transporters in Kidney And Intestine, encoded by SLC6A20 and CLTRN. MetaNetX MNXR95046.
- Sodium [extracellular space] + L-Alanine [extracellular space] + 4-Hydroxyproline [cytosol] → Sodium [cytosol] + L-Alanine [cytosol] + 4-Hydroxyproline [extracellular space]. Transport of Hydroxy-Proline, encoded by SLC1A4. MetaNetX MNXR95021.
- Sodium [extracellular space] + L-Alanine [cytosol] + L-Threonine [extracellular space] → Sodium [cytosol] + L-Alanine [extracellular space] + L-Threonine [cytosol]. L-Alanine/L-Threonine Na-Dependent Exchange (Thr-L In), encoded by SLC1A4 or SLC1A5. MetaNetX MNXR104835.
- L-Alanine [extracellular space] ⇌ L-Alanine [cytosol]. Transport of Alanine via Pat4, encoded by SLC36A4.
- L-Threonine [extracellular space] ⇌ L-Threonine [cytosol]. Major Facilitator (Mfs) Tcdb:2.A.1.44.1, encoded by SLC43A1. MetaNetX MNXR104852.
- Sodium [extracellular space] + gamma-Aminobutyric acid [extracellular space] + Chloride ion [extracellular space] ⇌ Sodium [cytosol] + gamma-Aminobutyric acid [cytosol] + Chloride ion [cytosol]. GABA Transport by Bgt, encoded by SLC6A12.
- 2 Sodium [extracellular space] + gamma-Aminobutyric acid [extracellular space] ⇌ 2 Sodium [cytosol] + gamma-Aminobutyric acid [cytosol]. 4-Aminobutyrate Reversible Transport in via Sodium Symport (1:2), encoded by SLC6A1 or SLC6A11 or SLC6A13 or SLC6A12.
- 2 Sodium [extracellular space] + Chloride ion [extracellular space] + Cysteic acid [extracellular space] ⇌ Cysteic acid [cytosol] + 2 Sodium [cytosol] + Chloride ion [cytosol]. "Transport of L-Cysteate, Taurine Transport System", no gene assigned.
- 2 Sodium [extracellular space] + Chloride ion [extracellular space] + L-Proline [extracellular space] → 2 Sodium [cytosol] + Chloride ion [cytosol] + L-Proline [cytosol]. Transport of L-Proline by the Apical Imino Amino Acid Transporters, encoded by SLC6A20 and CLTRN. MetaNetX MNXR103192.
- 2 Sodium [extracellular space] + L-Proline [extracellular space] ⇌ 2 Sodium [cytosol] + L-Proline [cytosol]. Proline Transport (Sodium Symport) (2:1), encoded by SLC6A7.
- L-Proline [extracellular space] ⇌ L-Proline [cytosol]. Transport of Proline via Pat4, encoded by SLC36A4. MetaNetX MNXR4457.
- NAD + L-Proline → 2 Hydrogen Ion + NADH + 1-Pyrroline-5-Carboxylate in the cytosol. L-ProlineNAD+ 5-Oxidoreductase (EC 1.5.1.2, 1.5.99.8), encoded by PRODH2. KEGG R01248; MetaNetX MNXR102303.
- Hydrogen Ion [extracellular space] + Glycine [extracellular space] ⇌ Hydrogen Ion [cytosol] + Glycine [cytosol]. Glycine Reversible Transport via Proton Symport, encoded by SLC36A2 or SLC36A1. MetaNetX MNXR100368.
- L-Glutamine [cytosol] + Glycine [extracellular space] ⇌ L-Glutamine [extracellular space] + Glycine [cytosol]. Amino Acid-Polyamine-Organocation (Apc) Tcdb:2.A.3.8.1, encoded by SLC7A5. MetaNetX MNXR105505.
- L-Glutamine [extracellular space] ⇌ L-Glutamine [cytosol]. Major Facilitator (Mfs) Tcdb:2.A.1.44.1, encoded by SLC43A1. MetaNetX MNXR2708.
- Glycine [extracellular space] + L-Tryptophan [cytosol] ⇌ Glycine [cytosol] + L-Tryptophan [extracellular space]. Amino Acid-Polyamine-Organocation (Apc) Tcdb:2.A.3.8.1, encoded by SLC7A5. MetaNetX MNXR105507.
- Glycine [extracellular space] + L-Phenylalanine [cytosol] ⇌ Glycine [cytosol] + L-Phenylalanine [extracellular space]. Amino Acid-Polyamine-Organocation (Apc) Tcdb:2.A.3.8.1, encoded by SLC7A5. MetaNetX MNXR105508.
- Glycine [extracellular space] + L-Tyrosine [cytosol] ⇌ Glycine [cytosol] + L-Tyrosine [extracellular space]. Amino Acid-Polyamine-Organocation (Apc) Tcdb:2.A.3.8.1, encoded by SLC7A5. MetaNetX MNXR105509.
- Glycine [cytosol] + L-Lysine [extracellular space] → Glycine [extracellular space] + L-Lysine [cytosol]. Amino Acid-Polyamine-Organocation (Apc) Tcdb:2.A.3.8.15, encoded by SLC7A9. MetaNetX MNXR105903.
- L-Lysine [extracellular space] ⇌ L-Lysine [cytosol]. Transport of L-Lysine via Diffusion, encoded by SLC7A1 or SLC7A2 or SLC38A4 or SLC7A3.
- L-Tyrosine [extracellular space] ⇌ L-Tyrosine [cytosol]. L-Tyrosine Transport, encoded by SLC16A10. MetaNetX MNXR105002.
- L-Phenylalanine [extracellular space] ⇌ L-Phenylalanine [cytosol]. Transport of L-Phenylalanine via Diffusion, encoded by SLC16A10 or SLC43A2 or SLC43A1. MetaNetX MNXR102637.
- L-Tryptophan [extracellular space] ⇌ L-Tryptophan [cytosol]. L-Tryptophan Transport, encoded by SLC6A14 or (SLC6A19 and CLTRN) or (SLC6A19 and ACE2). MetaNetX MNXR104949.
- 2 Sodium [extracellular space] + Sulfate [extracellular space] ⇌ 2 Sodium [cytosol] + Sulfate [cytosol]. Sulfate Transport via Sodium Symport, encoded by SLC13A4. MetaNetX MNXR104467.
- 5-Hydroxyindoleacetic acid [cytosol] + Sulfate [extracellular space] ⇌ Sulfate [cytosol] + 5-Hydroxyindoleacetic acid [extracellular space]. Transport of 5-Hydroxyindoleacetate, encoded by SLC4A1.
- 2 Hydrogen carbonate [cytosol] + Sulfate [extracellular space] → 2 Hydrogen carbonate [extracellular space] + Sulfate [cytosol]. Sulfate Transport via Bicarbonate Antiport, encoded by SLC26A7 or SLC26A9 or SLC26A2 or SLC26A7 or SLC26A8 or SLC26A11 or SLC26A1 or SLC26A8 or SLC26A1 or SLC26A1 or SLC26A9 or SLC26A3. MetaNetX MNXR104463.
- Hydrogen carbonate [extracellular space] + Norepinephrine [cytosol] + Glutathionyl-Leuc4 [extracellular space] → Hydrogen carbonate [cytosol] + Norepinephrine [extracellular space] + Glutathionyl-Leuc4 [cytosol]. Resistance-Nodulation-Cell Division (Rnd) Tcdb:2.A.60.1.14, encoded by SLCO1A2. MetaNetX MNXR106300.
- Hydrogen carbonate [cytosol] + Estrone sulfate [extracellular space] + Glutathionyl-Leuc4 [cytosol] → Hydrogen carbonate [extracellular space] + Estrone sulfate [cytosol] + Glutathionyl-Leuc4 [extracellular space]. Resistance-Nodulation-Cell Division (Rnd) Tcdb:2.A.60.1.5, encoded by SLCO1B1. MetaNetX MNXR106121.
- Estrone sulfate [extracellular space] ⇌ Estrone sulfate [cytosol]. Organic Anion Transporter 5 Utilized Transport, encoded by SLC22A10. MetaNetX MNXR106234.
- H2O [cytosol] + ATP [cytosol] + Estrone sulfate [cytosol] → Hydrogen Ion [cytosol] + ADP [cytosol] + Phosphate [cytosol] + Estrone sulfate [extracellular space]. Estrone-Sulphate Transport by ABCa11, encoded by ABCC11.
- 2 Sodium [extracellular space] + Estrone sulfate [extracellular space] → 2 Sodium [cytosol] + Estrone sulfate [cytosol]. Transport of Estrone-3-Sulfate via Sodium Symport, encoded by SLC10A1. MetaNetX MNXR97962.
- Hydrogen carbonate [extracellular space] + Norepinephrine [cytosol] + S-Glutathionyl-Ethacrynic-Acid [extracellular space] → Hydrogen carbonate [cytosol] + Norepinephrine [extracellular space] + S-Glutathionyl-Ethacrynic-Acid [cytosol]. Resistance-Nodulation-Cell Division (Rnd) Tcdb:2.A.60.1.14, encoded by SLCO1A2. MetaNetX MNXR106302.
- Hydrogen carbonate [cytosol] + Leukotriene A4 [extracellular space] + S-Glutathionyl-Ethacrynic-Acid [cytosol] → Hydrogen carbonate [extracellular space] + Leukotriene A4 [cytosol] + S-Glutathionyl-Ethacrynic-Acid [extracellular space]. Resistance-Nodulation-Cell Division (Rnd) Tcdb:2.A.60.1.5, encoded by SLCO1B1. MetaNetX MNXR106141.
- Hydrogen carbonate [extracellular space] + Deoxycholic acid [cytosol] ⇌ Hydrogen carbonate [cytosol] + Deoxycholic acid [extracellular space]. "Transport of Deoxycholate, Antiport with Bicarbonate", no gene assigned.
- Hydrogen carbonate [cytosol] + Coproporphyrin III [extracellular space] → Hydrogen carbonate [extracellular space] + Coproporphyrin III [cytosol]. Transport by OATP1B Carriers into Extracellular Space, encoded by SLCO1B1 or SLCO1B3 or SLCO2B1.
- H2O [cytosol] + ATP [cytosol] + Coproporphyrin III [cytosol] → Hydrogen Ion [cytosol] + ADP [cytosol] + Phosphate [cytosol] + Coproporphyrin III [extracellular space]. Transport by Atb Binding Cassette Transporter ABCc2 into Extracellular Space, encoded by SLCO1B1 or SLCO1B3 or SLCO2B1.
- Hydrogen carbonate [cytosol] + Hyocholic acid [extracellular space] ⇌ Hydrogen carbonate [extracellular space] + Hyocholic acid [cytosol]. hyocholic acid transport via bicarbonate countertransport, encoded by SLCO1B3 or SLCO1B1 or SLC51B or SLC51A.
- Hydrogen carbonate [cytosol] + Sulfochenodeoxycholate [extracellular space] ⇌ Hydrogen carbonate [extracellular space] + Sulfochenodeoxycholate [cytosol]. Chenodeoxycholic acid 3-sulfate transport via bicarbonate countertransport, encoded by ABCC3 or ABCC3 or ABCC3 or ABCC4 or ABCC2 or ABCG2.
- Hydrogen carbonate [cytosol] + Glutathionyl-Leuc4 [cytosol] + Sulfochenodeoxycholate [extracellular space] → Hydrogen carbonate [extracellular space] + Glutathionyl-Leuc4 [extracellular space] + Sulfochenodeoxycholate [cytosol]. Resistance-Nodulation-Cell Division (Rnd) Tcdb:2.A.60.1.14, encoded by SLCO1A2. MetaNetX MNXR106087.
- Hydrogen carbonate [cytosol] + Arachidonic acid [extracellular space] + Glutathionyl-Leuc4 [cytosol] → Hydrogen carbonate [extracellular space] + Arachidonic acid [cytosol] + Glutathionyl-Leuc4 [extracellular space]. Resistance-Nodulation-Cell Division (Rnd) Tcdb:2.A.60.1.5, encoded by SLCO1B1. MetaNetX MNXR106115.
- Arachidonic acid [extracellular space] ⇌ Arachidonic acid [cytosol]. Fatty Acid Transport via Diffusion, encoded by SLC27A5. MetaNetX MNXR95918.
- Sodium [cytosol] + Arachidonic acid [cytosol] ⇌ Sodium [extracellular space] + Arachidonic acid [extracellular space]. Fatty Acid Electroneutral Transport, encoded by SLC27A5. MetaNetX MNXR99454.
- Norepinephrine [extracellular space] ⇌ Norepinephrine [cytosol]. Transport of Norepinephrine via Uniport, encoded by SLC22A3 or SLC22A2 or SLC22A2 or SLC22A1. MetaNetX MNXR102019.
- Prostaglandin F2a [extracellular space] ⇌ Prostaglandin F2a [cytosol]. Prostaglandin Uniport, encoded by SLC22A2 or SLC22A2 or SLC22A1. MetaNetX MNXR103204.
- 3 Sodium [extracellular space] + Sulfate [extracellular space] → 3 Sodium [cytosol] + Sulfate [cytosol]. HMR_7700 (EC 1.14.13.30), encoded by SLC13A1.
- Zinc (II) ion [cytosol] → Zinc (II) ion [extracellular space]. Cation Diffusion Facilitator (Cdf) Tcdb:2.A.4.2.3, encoded by SLC30A1.
- Hydrogen Ion [extracellular space] + L-Serine [extracellular space] → Hydrogen Ion [cytosol] + L-Serine [cytosol]. Major Facilitator (Mfs) Tcdb:2.A.18.8.1, encoded by SLC36A1.
- L-Serine [extracellular space] ⇌ L-Serine [cytosol]. Major Facilitator (Mfs) Tcdb:2.A.1.44.1, encoded by SLC43A1. MetaNetX MNXR104354.
- Hydrogen Ion [extracellular space] + Fe2+ [extracellular space] → Hydrogen Ion [cytosol] + Fe2+ [cytosol]. Uptake of Food Iron by Dmt1 Transporter, encoded by SLC11A2. MetaNetX MNXR99501.
- Hydrogen Ion [extracellular space] + N-Acetylneuraminic acid [extracellular space] → Hydrogen Ion [cytosol] + N-Acetylneuraminic acid [cytosol]. N-Acetylneuraminate Proton Symport, no gene assigned. MetaNetX MNXR95291.
- Hydrogen Ion [extracellular space] + 3 Sodium [extracellular space] + Potassium [cytosol] + D-Aspartate [extracellular space] → Hydrogen Ion [cytosol] + 3 Sodium [cytosol] + Potassium [extracellular space] + D-Aspartate [cytosol]. "D-Aspartate Transport via Na, H Symport And K Antiport", encoded by SLC1A6 or SLC1A1 or SLC1A3 or SLC1A2 or SLC1A7. MetaNetX MNXR96082.
- H2O [cytosol] + ATP [cytosol] + Sodium [cytosol] + Potassium [extracellular space] → Hydrogen Ion [cytosol] + ADP [cytosol] + Phosphate [cytosol] + Sodium [extracellular space] + Potassium [cytosol]. Na+/K+ Exchanging ATPase (EC 3.6.3.9), encoded by (ATP1B1 and ATP1A3) or (ATP1A2 and ATP1B4) or (ATP1B3 and ATP1A1) or (ATP1B1 and ATP1A4) or (ATP1B2 and ATP1A3) or (ATP1B2 and ATP1A1) or (ATP1B2 and ATP1A2) or (ATP1B1 and ATP1A1) or (ATP1B4 and ATP1A1) or (ATP1A4 and ATP1B4) or (ATP1B1 and ATP1A2).
- 4 Sodium [cytosol] + Potassium [extracellular space] + Calcium [extracellular space] ⇌ 4 Sodium [extracellular space] + Potassium [cytosol] + Calcium [cytosol]. Na+/Ca2+-K+ Antiport, encoded by SLC24A4 or SLC24A3 or SLC24A1 or SLC24A4 or SLC24A2 or SLC24A4. MetaNetX MNXR101920.
- H2O [cytosol] + ATP [cytosol] + Calcium [cytosol] → ADP [cytosol] + Phosphate [cytosol] + Hydrogen Ion [extracellular space] + Calcium [extracellular space]. Ca ATPase (EC 3.6.3.6), encoded by ATP2B3 or ATP2B2 or ATP2B1 or ATP2B4.
- 3 Sodium [extracellular space] + Calcium [cytosol] ⇌ 3 Sodium [cytosol] + Calcium [extracellular space]. "Calcium / Sodium Antiporter (1:3), Reversible", encoded by SLC8A3 or SLC8A3 or SLC8A3 or SLC8A1 or SLC8A3 or SLC8A3 or SLC8A2 or SLC8A3. MetaNetX MNXR96461.
- Calcium [extracellular space] ⇌ Calcium [cytosol]. Calcium (Ca+2) Transport via Diffusion (Extracellular to Cytosol) (EC 3.6.3.8), no gene assigned. MetaNetX MNXR96436.
- Potassium [cytosol] → Potassium [extracellular space]. Transport of Potassium, encoded by (KCNJ8 and ABCC8) or (KCNJ8 and ABCC9) or (KCNJ11 and ABCC8) or (KCNJ11 and ABCC9).
- Methylamine [cytosol] ⇌ Methylamine [extracellular space]. Facilitated Diffusion via Aquaporin into Extracellular Space, encoded by AQP8.
- "3',8'-LD1" [extracellular space] ⇌ "3',8'-LD1" [cytosol]. Blood Group Intracellular Transport, no gene assigned. MetaNetX MNXR95284.
- Adenine [extracellular space] ⇌ Adenine [cytosol]. "Adenine Reversible Transport, Cytosol", encoded by SLC29A2. MetaNetX MNXR95445.
- Sodium [extracellular space] + L-Arginine [extracellular space] → Sodium [cytosol] + L-Arginine [cytosol]. L-Arginine Transport in via Sodium Symport, encoded by SLC6A14. MetaNetX MNXR95955.
- L-Arginine [extracellular space] ⇌ L-Arginine [cytosol]. L-Arginine Transport via Diffusion, encoded by SLC7A1 or SLC7A2 or SLC7A3.
- Ascorbic acid [extracellular space] ⇌ Ascorbic acid [cytosol]. L-Ascorbate Transport via Facilitated Diffusion, no gene assigned. MetaNetX MNXR96048.
- Sodium [extracellular space] + Choline [extracellular space] ⇌ Sodium [cytosol] + Choline [cytosol]. "Choline, Sodium Symport", encoded by SLC5A7. MetaNetX MNXR96707.
- "Chondroitin Sulfate E (GalNac4,6Dis-Glca) Proteoglycan" [Golgi apparatus] → "Chondroitin Sulfate E (GalNac4,6Dis-Glca) Proteoglycan" [extracellular space]. "Chondroitin Sulfate E Transport, Golgi to Extracellular", no gene assigned. MetaNetX MNXR96934.
- L-Cysteine [extracellular space] ⇌ L-Cysteine [cytosol]. Transport of L-Cysteine via Diffusion, encoded by SLC43A2. MetaNetX MNXR97029.
- Dehydroascorbic acid [extracellular space] ⇌ Dehydroascorbic acid [cytosol]. Dehydroascorbate Transport (Uniport), encoded by SLC2A3 or SLC2A1 or SLC2A4. MetaNetX MNXR97356.
- 2 Sodium [extracellular space] + Dopamine [extracellular space] ⇌ 2 Sodium [cytosol] + Dopamine [cytosol]. "Transport of Dopamine via Sodium Symport (1:2), Reversible", encoded by SLC6A2 or SLC6A3.
- Estradiol [extracellular space] ⇌ Estradiol [cytosol]. Transport of Estradiol, no gene assigned. MetaNetX MNXR97955.
- Sodium [cytosol] + Stearic acid [cytosol] ⇌ Sodium [extracellular space] + Stearic acid [extracellular space]. Fatty Acid Electroneutral Transport, encoded by SLC27A1 or SLC27A1. MetaNetX MNXR99452.
- Sodium [cytosol] + Docosahexaenoic acid [cytosol] ⇌ Sodium [extracellular space] + Docosahexaenoic acid [extracellular space]. Fatty Acid Electroneutral Transport, encoded by SLC27A5 or SLC27A2. MetaNetX MNXR99456.
- Fe2+ [extracellular space] → Fe2+ [cytosol]. Transport of Iron (Fe2+), no gene assigned. MetaNetX MNXR99505.
- (Gal)3 (Glc)1 (GlcNac)1 (LFuc)2 (Cer)1 [extracellular space] ⇌ (Gal)3 (Glc)1 (GlcNac)1 (LFuc)2 (Cer)1 [cytosol]. Blood Group Intracellular Transport, no gene assigned. MetaNetX MNXR99698.
- (Gal)6 (Glc)1 (GlcNac)3 (LFuc)2 (Cer)1 [extracellular space] ⇌ (Gal)6 (Glc)1 (GlcNac)3 (LFuc)2 (Cer)1 [cytosol]. Blood Group Intracellular Transport, no gene assigned. MetaNetX MNXR99970.
- Guanosine [extracellular space] ⇌ Guanosine [cytosol]. Guanosine Faciliated Transport in Cytosol, encoded by SLC29A2 or SLC29A1. MetaNetX MNXR100433.
- Sodium [extracellular space] + Guanosine [extracellular space] → Sodium [cytosol] + Guanosine [cytosol]. Guanosine Transport in via Sodium Symport, encoded by SLC28A2 or SLC28A3. MetaNetX MNXR100435.
- Hydrogen peroxide [extracellular space] ⇌ Hydrogen peroxide [cytosol]. Hydrogen Peroxide Transport via Diffusion, no gene assigned. MetaNetX MNXR98640.
- Sodium [extracellular space] + L-Histidine [extracellular space] → Sodium [cytosol] + L-Histidine [cytosol]. L-Histidine Transport in via Sodium Symport, encoded by SLC6A14 or SLC38A2. MetaNetX MNXR100646.
- L-Histidine [extracellular space] → L-Histidine [cytosol]. L-Histidine Transport via Diffusion (Extracellular to Cytosol), encoded by SLC38A4. MetaNetX MNXR100649.
- Heparan Sulfate Proteoglycan [Golgi apparatus] → Heparan Sulfate Proteoglycan [extracellular space]. "Heparan Sulfate Transport, Golgi to Extracellular", no gene assigned. MetaNetX MNXR100739.
- L-Isoleucine [extracellular space] ⇌ L-Isoleucine [cytosol]. Transport of L-Isoleucine via Diffusion, encoded by SLC43A1 or SLC43A2. MetaNetX MNXR100824.
- Keratan Sulfate Ii (Core 2-Linked) [Golgi apparatus] → Keratan Sulfate Ii (Core 2-Linked) [extracellular space]. "Keratan Sulfate Ii (Core2) Transport, Golgi to Extracellular", no gene assigned. MetaNetX MNXR100943.
- Leukotriene B4 [extracellular space] ⇌ Leukotriene B4 [cytosol]. Transport of Leukotriene B4, encoded by SLC22A10. MetaNetX MNXR101045.
- Sodium [extracellular space] + L-Leucine [extracellular space] → Sodium [cytosol] + L-Leucine [cytosol]. Transport of L-Leucine via Sodium Symport, encoded by SLC38A1 or SLC7A3 or SLC3A2 or SLC7A2 or SLC7A1 or SLC6A14 or SLC38A4 or (SLC6A19 and CLTRN) or (SLC6A19 and ACE2). MetaNetX MNXR101056.
- H2O + Leucylleucine ⇌ 2 L-Leucine in the cytosol. Hydrolysis of Leucylleucine (EC 3.4.13.-), encoded by LAP3. MetaNetX MNXR101050.
- L-Leucine [extracellular space] ⇌ L-Leucine [cytosol]. Transport of L-Leucine via Diffusion, encoded by SLC43A1 or SLC43A2. MetaNetX MNXR101057.
- 1-Acyl-Sn-Glycero-3-Phosphocholine [extracellular space] ⇌ 1-Acyl-Sn-Glycero-3-Phosphocholine [cytosol]. Lysophosphatidylcholine Transport, no gene assigned. MetaNetX MNXR101130.
- Monoacylglycerol 2 [extracellular space] ⇌ Monoacylglycerol 2 [cytosol]. Monoacylglycerol 2 Transport, no gene assigned. MetaNetX MNXR101333.
- Methanol [extracellular space] ⇌ Methanol [cytosol]. Methanol Diffusion, no gene assigned. MetaNetX MNXR101464.
- L-Methionine [extracellular space] ⇌ L-Methionine [cytosol]. L-Methionine Transport via Diffusion (Extracellular to Cytosol), encoded by SLC43A1 or SLC43A2. MetaNetX MNXR101493.
- Sodium [cytosol] + Ammonia [extracellular space] ⇌ Ammonia [cytosol] + Sodium [extracellular space]. Sodium/Ammonium Proton Antiporter, encoded by SLC9A1 or SLC9A3 or SLC9A2. MetaNetX MNXR101916.
- Superoxide [cytosol] ⇌ Superoxide [extracellular space]. "Transport of peroxide Anion via Diffusion, Extracellular", no gene assigned. MetaNetX MNXR102089.
- Phosphatidylethanolamine [extracellular space] ⇌ Phosphatidylethanolamine [cytosol]. Phosphatidylethanolamine Transport, no gene assigned. MetaNetX MNXR102505.
- Phosphatidylserine [extracellular space] ⇌ Phosphatidylserine [cytosol]. Transport of Phosphatidylserine, no gene assigned. MetaNetX MNXR103316.
- R Total 2 Position [extracellular space] ⇌ R Total 2 Position [cytosol]. Rtotal2 Transport, no gene assigned. MetaNetX MNXR104102.
- 2 Sodium [extracellular space] + Succinic acid [extracellular space] ⇌ 2 Sodium [cytosol] + Succinic acid [cytosol]. Succinate Transport via Sodium Symport, encoded by SLC13A2. MetaNetX MNXR104624.
- Testosterone [extracellular space] ⇌ Testosterone [cytosol]. Testosterone Transport, no gene assigned. MetaNetX MNXR104959.
- H2O [extracellular space] + Urea [extracellular space] ⇌ H2O [cytosol] + Urea [cytosol]. "Urea, Water Symport", encoded by SLC5A1. MetaNetX MNXR105156.
- Urea [extracellular space] ⇌ Urea [cytosol]. Urea Transport via Facilitate Diffusion, encoded by SLC5A1. MetaNetX MNXR105156.
- L-Valine [extracellular space] ⇌ L-Valine [cytosol]. L-Valine Transport via Diffusion (Extracellular to Cytosol), encoded by SLC43A1 or SLC43A2. MetaNetX MNXR105190.
- W Hydroxytestosterone [cytosol] ⇌ W Hydroxytestosterone [extracellular space]. Omega Hydroxy Testosterone Transport, no gene assigned. MetaNetX MNXR105221.
- Cholesterol Ester [extracellular space] ⇌ Cholesterol Ester [cytosol]. Cholesterol Ester Transporter, no gene assigned. MetaNetX MNXR105236.
- "7-a,27-Dihydroxycholesterol" [cytosol] ⇌ "7-a,27-Dihydroxycholesterol" [extracellular space]. 27 Trihydroxy Cholesterol Transport, no gene assigned. MetaNetX MNXR105241.
- D-Xylitol [extracellular space] ⇌ D-Xylitol [cytosol]. Xylitol Transport via Passive Diffusion, no gene assigned. MetaNetX MNXR105264.
- Sodium [extracellular space] + Oxoglutaric acid [extracellular space] → Oxoglutaric acid [cytosol] + Sodium [cytosol]. Tcdb:2.A.29.2.4 Tcdb:2.A.29.16.1, encoded by SLC25A19 or SLC25A21. MetaNetX MNXR95660.
- ATP [cytosol] ⇌ ATP [extracellular space]. ATP Exporter (ATP-E) Tcdb:9.A.6.1.1, no gene assigned. MetaNetX MNXR96140.
- Phosphate [cytosol] → Phosphate [extracellular space]. Facilitated Diffusion (EC 4.2.1.1), no gene assigned.
- (R)-3-Hydroxybutyric acid [cytosol] + Butyric acid [extracellular space] ⇌ (R)-3-Hydroxybutyric acid [extracellular space] + Butyric acid [cytosol]. Major Facilitator (Mfs) Tcdb:2.A.1.13.1, encoded by SLC16A1. MetaNetX MNXR106033.
- Butyric acid [extracellular space] ⇌ Butyric acid [cytosol]. HMR_0155, encoded by SLC27A6 or FABP3 or SLC27A1 or CD36 or SLC27A3 or FABP2 or FABP1 or FABP7 or FABP5 or SLC27A4 or FABP6 or FABP4 or FABP12 or FABP9.
- Acetylcholine [extracellular space] ⇌ Acetylcholine [cytosol]. Major Facilitator (Mfs) Tcdb:2.A.1.19.1, encoded by SLC22A1. MetaNetX MNXR95267.
- L-Asparagine [extracellular space] ⇌ L-Asparagine [cytosol]. Major Facilitator (Mfs) Tcdb:2.A.1.44.1, encoded by SLC43A1. MetaNetX MNXR96069.
- 2 Sodium [extracellular space] + myo-Inositol [extracellular space] ⇌ 2 Sodium [cytosol] + myo-Inositol [cytosol]. Inositol Transport via Sodium Symport, encoded by SLC5A11. MetaNetX MNXR100847.
- 1.5 Sodium [extracellular space] + Phosphate [extracellular space] ⇌ Phosphate [cytosol] + 1.5 Sodium [cytosol]. Phosphate Transport In/Out via Na+ Symporter, encoded by SLC20A1 or SLC20A2. MetaNetX MNXR102875.
- ATP [cytosol] + CoA [cytosol] + Linoleic acid [extracellular space] → AMP [cytosol] + Pyrophosphate [cytosol] + Linoleoyl-CoA [cytosol]. Uptake of Linoleic Acid, encoded by SLC27A4. MetaNetX MNXR101075.
- Phosphatidylcholine [cytosol] → Phosphatidylcholine [extracellular space]. Transport of Phosphatidylcholine, no gene assigned.
- 2 Sodium [extracellular space] + Adenosine [extracellular space] → 2 Sodium [cytosol] + Adenosine [cytosol]. Adenosine Transport (1:2 Na/Adn Symport), encoded by SLC28A3.
- D-Alanine [cytosol] → D-Alanine [extracellular space]. Secretion of D-Alanine, no gene assigned.
- 2 Sodium [extracellular space] + Cytidine [extracellular space] → 2 Sodium [cytosol] + Cytidine [cytosol]. Cytidine Transport (1:2 Na/Cytd Symport), encoded by SLC28A3.
- Glycerol [extracellular space] ⇌ Glycerol [cytosol]. Difussion of Glycerol Accross the Brush Border Membrane, no gene assigned.
- H2O [extracellular space] + Glycerol [extracellular space] ⇌ H2O [cytosol] + Glycerol [cytosol]. Water And Glycerol Transport by Aqp, encoded by AQP3 or AQP7 or AQP9 or AQP10.
- QH2 [cytosol] ⇌ QH2 [extracellular space]. Transport of Ubiquinol into Lymph, no gene assigned. MetaNetX MNXR103390.
- 5'-Methylthioadenosine [extracellular space] ⇌ 5'-Methylthioadenosine [cytosol]. Transport of 5-S-Methyl-5-Thioadenosine, no gene assigned. MetaNetX MNXR95087.
- AICAR [extracellular space] ⇌ AICAR [cytosol]. Transport of 5-Amino-1- (5-Phospho-D-Ribosyl)Imidazole-4-Carboxamide, no gene assigned. MetaNetX MNXR95641.
- Ureidosuccinic acid [extracellular space] ⇌ Ureidosuccinic acid [cytosol]. Transport of N-Carbamoyl-L-Aspartate, no gene assigned. MetaNetX MNXR96462.
- Iduronic acid [extracellular space] ⇌ Iduronic acid [cytosol]. Transport of L-Iduronate, no gene assigned. MetaNetX MNXR100805.
- Carnosine [extracellular space] ⇌ Carnosine [cytosol]. Transport of Carnosine, no gene assigned.
- dCMP [extracellular space] ⇌ dCMP [cytosol]. Transport of dCMP, no gene assigned.
- Dimethylglycine [extracellular space] ⇌ Dimethylglycine [cytosol]. Transport of Dimethylglycine, no gene assigned.
- O-Phosphoethanolamine [extracellular space] ⇌ O-Phosphoethanolamine [cytosol]. Transport of Ethanolamine Phosphate, no gene assigned.
- Fumaric acid [extracellular space] ⇌ Fumaric acid [cytosol]. Transport of Fumarate, no gene assigned. MetaNetX MNXR99715.
- D-Glucuronic acid [extracellular space] ⇌ D-Glucuronic acid [cytosol]. Transport of D-Glucuronate, no gene assigned.
- Xanthylic acid [extracellular space] ⇌ Xanthylic acid [cytosol]. Transport of XMP, no gene assigned.
- Uridine diphosphate glucuronic acid [extracellular space] ⇌ Uridine diphosphate glucuronic acid [cytosol]. Transport of UDP-Glucuronate, no gene assigned.
- Inosinic acid [extracellular space] ⇌ Inosinic acid [cytosol]. Transport of IMP, no gene assigned.
- Nicotinic acid mononucleotide [extracellular space] ⇌ Nicotinic acid mononucleotide [cytosol]. Transport of Nicotinate D-Ribonucleotide, no gene assigned.
- Orotidylic acid [extracellular space] ⇌ Orotidylic acid [cytosol]. Transport of Orotidylic Acid, no gene assigned.
- Sodium [extracellular space] + Nicotinic acid [extracellular space] ⇌ Sodium [cytosol] + Nicotinic acid [cytosol]. Nicotinate Transport by Smct1, encoded by SLC5A8.
- H2O [cytosol] + ATP [cytosol] + Heme [cytosol] → Hydrogen Ion [cytosol] + ADP [cytosol] + Phosphate [cytosol] + Heme [extracellular space]. Heme Transport by ABCg2, encoded by ABCG2.
- Sodium [extracellular space] + Pyruvic acid [extracellular space] ⇌ Pyruvic acid [cytosol] + Sodium [cytosol]. Pyruvate Transport by Smct1, encoded by SLC5A8.
- Sodium [extracellular space] + D-Fructose [extracellular space] ⇌ Sodium [cytosol] + D-Fructose [cytosol]. D-Fructose Transport via Sodium Symport, encoded by SLC5A10 or SLC5A9. MetaNetX MNXR99665.
- Sodium [extracellular space] + D-Mannose [extracellular space] ⇌ Sodium [cytosol] + D-Mannose [cytosol]. D-Mannose Transport via Sodium Symport, encoded by SLC5A10 or SLC5A9. MetaNetX MNXR101404.
- Vitamin A [extracellular space] → Vitamin A [cytosol]. Retinol Trasnport by Stra6, encoded by (RBP4 and STRA6 and RBP1) or (RBP4 and STRA6 and RBP2). MetaNetX MNXR104012.
- NADH + CO2 + Ammonia + "5,10-Methylene-THF" → NAD + Glycine + Tetrahydrofolic acid in the mitochondrion. Glycine Synthase (Ec 2.1.2.10), encoded by AMT.
- Sodium [cytosol] + Oleoylcarnitine [cytosol] → Sodium [extracellular space] + Oleoylcarnitine [extracellular space]. Transport of L-Oleoylcarnitine, encoded by SLC22A5.
- Sodium [cytosol] + Linoleyl carnitine [cytosol] ⇌ Sodium [extracellular space] + Linoleyl carnitine [extracellular space]. "Transport of Linoleyl Carnitine, Sodium Symport", no gene assigned.